Ubiquinone and other terpenoid-quinone biosynthesis in Helicobacter pylori GAMchJs106B
Subsystem of AGORA2 Helicobacter pylori GAMchJs106B, a genome-scale metabolic model of Helicobacter pylori GAMchJs106B, version 2.01. It holds 19 reactions and 8 genes.
Reactions are grouped by the subsystem they have in other AGORA2 strains.

1. S-adenosylmethione:2-demthylmenaquinone methyltransferase (menaquinone 8)
   2-Demethylmenaquinone 8 + S-Adenosyl-L-methionine <-> S-Adenosyl-L-homocysteine + proton + Menaquinone 8  (cytoplasm)
   Genes: 1159059.3.714.peg

2. Chorismate dehydratase
   chorismate -> 3-[(1-Carboxyvinyl)oxy]benzoate + Water  (cytoplasm)
   Genes: 1159059.3.874.peg

3. Aminodeoxyfutalosine synthase
   3-[(1-Carboxyvinyl)oxy]benzoate + S-Adenosyl-L-methionine + Water -> 6-Amino-6-deoxyfutalosine + Bicarbonate + L-methionine  (cytoplasm)
   Genes: 1159059.3.1293.peg

4. Aminodeoxyfutalosine deaminase
   6-Amino-6-deoxyfutalosine + Water -> Futalosinate + Ammonium  (cytoplasm)
   Genes: 1159059.3.1149.peg

5. Futalosine hydrolase
   Futalosinate + Water -> Dehypoxanthine futalosinate + Hypoxanthine  (cytoplasm)
   Genes: 1159059.3.1149.peg

6. Dehypoxanthine futalosine:S-adenosyl-L-methionine oxidoreductase (cyclizing)
   S-Adenosyl-L-methionine + Dehypoxanthine futalosinate -> Cyclic dehypoxanthine futalosine + 5-Deoxyadenosine + proton + L-methionine  (cytoplasm)
   Genes: 1159059.3.1295.peg

7. 1,4-dihydroxy-6-naphthoate synthase (predicted reaction)
   Cyclic dehypoxanthine futalosine -> 1,4-dihydroxy-6-naphthoate + D-Glyceraldehyde  (cytoplasm)
   Genes: 1159059.3.1212.peg

8. 1,4-dihydroxy-6-naphthoate octaprenyltransferase (predicted reaction)
   1,4-dihydroxy-6-naphthoate + proton + all-trans-Octaprenyl diphosphate -> 2-Demethylmenaquinol 8 + Carbon dioxide + Diphosphate  (cytoplasm)
   Genes: 1159059.3.27.peg or 1159059.3.418.peg

9. S-adenosylmethione:2-demthylmenaquinole methyltransferase (menaquinone 8), EC 2.1.1.163
   2-Demethylmenaquinol 8 + S-Adenosyl-L-methionine -> S-Adenosyl-L-homocysteine + proton + Menaquinol 8  (cytoplasm)

10. Aminodeoxyfutalosine nucleosidase
   6-Amino-6-deoxyfutalosine + Water -> Adenine + Dehypoxanthine futalosinate + proton  (cytoplasm)
   Genes: 1159059.3.1149.peg

11. Chorismate pyruvate lyase, EC 4.1.3.40
   chorismate -> 4-hydroxybenzoate + Pyruvate  (cytoplasm)

12. Hydroxybenzoate octaprenyltransferase, EC 2.5.1.39
   4-hydroxybenzoate + all-trans-Octaprenyl diphosphate -> 3-Octaprenyl-4-hydroxybenzoate + Diphosphate  (cytoplasm)

13. Octaprenyl-hydroxybenzoate decarboxylase, EC 4.1.1.-
   3-Octaprenyl-4-hydroxybenzoate + proton -> 2-Octaprenylphenol + Carbon dioxide  (cytoplasm)

14. 2-Octaprenylphenol hydroxylase (anaerobic)
   2-Octaprenylphenol + 2 ATP + 3 Water + Nicotinamide adenine dinucleotide -> 2-Octaprenyl-6-hydroxyphenol + 2 ADP + 3 proton + Nicotinamide adenine dinucleotide - reduced + 2 hydrogenphosphate  (cytoplasm)

15. 2-octaprenyl-6-hydroxyphenol methylase, EC 2.1.1.222, 2.1.1.64
   2-Octaprenyl-6-hydroxyphenol + S-Adenosyl-L-methionine -> 2-Octaprenyl-6-methoxyphenol + S-Adenosyl-L-homocysteine + proton  (cytoplasm)

16. 2-octaprenyl-6-methoxyphenol hydroxylase (anaerobic), EC 1.14.13.-
   2-Octaprenyl-6-methoxyphenol + 2 ATP + 3 Water + Nicotinamide adenine dinucleotide -> 2-Octaprenyl-6-methoxy-1,4-benzoquinol + 2 ADP + 3 proton + Nicotinamide adenine dinucleotide - reduced + 2 hydrogenphosphate  (cytoplasm)

17. 2-Octaprenyl-6-methoxy-benzoquinol methylase, EC 2.1.1.201
   2-Octaprenyl-6-methoxy-1,4-benzoquinol + S-Adenosyl-L-methionine -> 2-Octaprenyl-3-methyl-6-methoxy- 1,4-benzoquinol + S-Adenosyl-L-homocysteine + proton  (cytoplasm)

18. 2-Octaprenyl-3-methyl-6-methoxy-1,4-benzoquinol hydroxylase (anaerobic), EC 1.14.13.-
   2-Octaprenyl-3-methyl-6-methoxy- 1,4-benzoquinol + 2 ATP + 3 Water + Nicotinamide adenine dinucleotide -> 2-Octaprenyl-3-methyl-5-hydroxy-6-methoxy-1,4-benzoquinol + 2 ADP + 3 proton + Nicotinamide adenine dinucleotide - reduced + 2 hydrogenphosphate  (cytoplasm)

19. 3-Dimethylubiquinonol 3-methyltransferase, EC 2.1.1.64
   2-Octaprenyl-3-methyl-5-hydroxy-6-methoxy-1,4-benzoquinol + S-Adenosyl-L-methionine -> S-Adenosyl-L-homocysteine + proton + Ubiquinol-8  (cytoplasm)

Genes: 1159059.3.1149.peg, 1159059.3.1293.peg, 1159059.3.714.peg, 1159059.3.874.peg, 1159059.3.27.peg, 1159059.3.418.peg, 1159059.3.1212.peg, 1159059.3.1295.peg